Pathway: Biosynthesis of various plant secondary metabolites - Rhodococcus sp. p52
KEGG pathway rhq00999
Organism: Rhodococcus sp. p52 (Prokaryotes > Bacteria > Actinomycetota > Rhodococcus)
The steps and any description are KEGG's general ones. This genome's genes are matched to them by orthology.
Only part of this genome's gene assignments is listed here.
Class: Metabolism > Biosynthesis of other secondary metabolites

Reactions:
  L-Methionine => S-Adenosyl-L-methionine. Orthophosphate + Diphosphate + S-Adenosyl-L-methionine <=> ATP + L-Methionine + H2O (R00177, EC 2.5.1.6). Catalysed by S-adenosylmethionine synthetase: IM25_16400.
  cis-beta-D-Glucosyl-2-hydroxycinnamate => cis-2-Hydroxycinnamate. cis-beta-D-Glucosyl-2-hydroxycinnamate + H2O <=> cis-2-Hydroxycinnamate + D-Glucose (R04998, EC 3.2.1.21). Catalysed by beta-glucosidase: IM25_12980.
  3-Dehydroshikimate => 3,5-Dehydroshikimate. 3-Dehydroshikimate + NADP+ <=> 3,5-Dehydroshikimate + NADPH + H+ (R12885, EC 1.1.1.25). Catalysed by shikimate dehydrogenase: IM25_13725.
